One subsystem of AAA027L17_SEED_model (celawson87/reverseEcology), a genome-scale metabolic model of an organism or community that the file does not name: 3 reactions and 2 genes.
The model file names no subsystems; reactions are grouped by the subsystem or pathway that their identifiers have in BiGG, VMH, KEGG or MetaCyc, so a group may be only a fragment of its pathway.

reaction | equation | compartment | EC | gene rule | PMID
O-Phospho-4-hydroxy-L-threonine phospho-lyase (adding water) | H2O + 4-(Phosphonooxy)-threonine => 4-Hydroxy-L-threonine + H+ + Phosphate | cytosol_0 | 4.2.3.1 | AAA027L17_AnnotatedGenome.CDS.1738 | -
O-Phospho-4-hydroxy-L-threonine:2-oxoglutarate aminotransferase | 4-(Phosphonooxy)-threonine + 2-Oxoglutarate <=> 2-Oxo-3-hydroxy-4-phosphobutanoate + L-Glutamate | cytosol_0 | 2.6.1.52 | AAA027L17_AnnotatedGenome.CDS.1445 | -
rxn05116 | H+ + 2-Amino-3-oxo-4-phosphonooxybutyrate => CO2 + 3-Amino-2-oxopropyl phosphate | cytosol_0 | - | unknown gene | -

Subsystem: Vitamin B6 metabolism